GCA_001729785.1 (dienerlab/2026_strain_course): LWP-GS
Organism: an organism or community that the file does not name
5 reactions and 4 genes.

1. 5,10-methylenetetrahydrofolate:NADP+ oxidoreductase (rxn00907_c0), EC 1.5.1.5
   NADP + 5-10-Methylenetetrahydrofolate <-> NADPH + 5-10-Methenyltetrahydrofolate  (cytosol)
   Genes: CP017183_1_1032
   KEGG R01220; MetaNetX MNXR101749

2. 5,10-Methenyltetrahydrofolate 5-hydrolase(decyclizing) (rxn01211_c0), EC 3.5.4.9
   H2O + 5-10-Methenyltetrahydrofolate <-> H+ + 10-Formyltetrahydrofolate  (cytosol)
   Genes: CP017183_1_1032
   KEGG R01655; MetaNetX MNXR101748

3. formate dehydrogenase (ferredoxin) (rxn90070_c0), EC 1.17.98.4
   H+ + CO2 + 2 Reducedferredoxin -> Formate + 2 Oxidizedferredoxin  (cytosol)
   Genes: CP017183_1_1816 or CP017183_1_2440 or CP017183_1_324

4. Formate:tetrahydrofolate ligase (ADP-forming) (rxn00690_c0), EC 6.3.4.3
   ATP + Formate + Tetrahydrofolate -> Phosphate + ADP + 10-Formyltetrahydrofolate  (cytosol)
   KEGG R00943; MetaNetX MNXR99672

5. formate dehydrogenase (hydrogenase) (rxn90072_c0), EC 1.17.98.4
   H+ + Formate -> CO2 + H2  (cytosol)
   Genes: CP017183_1_1816 or CP017183_1_2440 or CP017183_1_324